One subsystem of 2702.469 (emmamglass/bacterialvaginosis_interactions), a genome-scale metabolic model of Gardnerella vaginalis: 5 reactions and 4 genes.
The model file names no subsystems; reactions are grouped by the subsystem or pathway that their identifiers have in BiGG, VMH, KEGG or MetaCyc, so a group may be only a fragment of its pathway.
Gene identifiers with a prefix, such as gvh:HMPREF9231_0569, appear to be sequence matches in KEGG and can belong to other species.

1. Thiamin Hydrolase, EC 3.5.99.2
   Toxopyrimidine + 4-Methyl-5--2-hydroxyethyl-thiazole -> Thiamin + H2O  (cytosol)
   Genes: gvh:HMPREF9231_0569

2. Thiamine Pyrophosphokinase, EC 2.7.6.2
   ATP + Thiamin <-> TPP + AMP + H+  (cytosol)
   Genes: gvg:HMPREF0421_21167

3. Thiamin Diphosphate Phosphohydrolase, EC 3.6.1.15
   H2O + TPP <-> Phosphate + H+ + Thiamine phosphate  (cytosol)
   Genes: psuu:Psuf_007680

4. Rxnqt-4191.D, EC 3.1.3.-, 3.1.3.100, 3.1.3.2
   Thiamine phosphate + H2O -> Phosphate + H+ + Thiamin  (cytosol)
   Genes: psuu:Psuf_007680

5. Hydroxyethylthiazole Kinase, EC 2.7.1.50
   ATP + 4-Methyl-5--2-hydroxyethyl-thiazole <-> 4-Methyl-5--2-phosphoethyl-thiazole + ADP + H+  (cytosol)
   Genes: bmet:BMMGA3_07545

Genes: gvh:HMPREF9231_0569, gvg:HMPREF0421_21167, bmet:BMMGA3_07545, psuu:Psuf_007680

Subsystem: Thiamine metabolism